Cysteine and methionine metabolism in Lactobacillus crispatus
Subsystem of Lactobacillus crispatus strain VMC7 (Tjmoutinho/Lactobacillus), a genome-scale metabolic model of Lactobacillus crispatus. It holds 5 reactions and 7 genes.
The model file names no subsystems; reactions are grouped by the subsystem or pathway that their identifiers have in BiGG, VMH, KEGG or MetaCyc, so a group may be only a fragment of its pathway.

1. Methylthioadenosine methylthioribohydrolase, EC 3.2.2.16, 3.2.2.9
   H2O + 5-Methylthioadenosine <-> Adenine + 5-Methylthio-D-ribose  (cytosol)
   Genes: 47770__SBML_DOT SBML_DOT__peg_._1138 and 47770__SBML_DOT SBML_DOT__peg_._1138

2. S-Adenosyl-L-homocysteine homocysteinylribohydrolase, EC 3.2.2.9
   H2O + S-Adenosyl-homocysteine <-> Adenine + S-Ribosylhomocysteine  (cytosol)
   Genes: 47770__SBML_DOT SBML_DOT__peg_._1138 and 47770__SBML_DOT SBML_DOT__peg_._1138

3. 3-Mercaptolactate:NAD+ oxidoreductase, EC 1.1.1.27
   NAD + 3-Mercaptolactate <-> NADH + H+ + Mercaptopyruvate  (cytosol)
   Genes: 47770__SBML_DOT SBML_DOT__peg_._1765 or 47770__SBML_DOT SBML_DOT__peg_._2143 or 47770__SBML_DOT SBML_DOT__peg_._2210

4. S-Adenosyl-L-methionine:L-homocysteine S-methyltransferase, EC 2.1.1.10
   S-Adenosyl-L-methionine + Homocysteine -> S-Adenosyl-homocysteine + L-Methionine + H+  (cytosol)
   Genes: 47770__SBML_DOT SBML_DOT__peg_._697

5. ATP:L-methionine S-adenosyltransferase, EC 2.5.1.6
   H2O + ATP + L-Methionine -> Phosphate + PPi + S-Adenosyl-L-methionine + H+  (cytosol)
   Genes: 47770__SBML_DOT SBML_DOT__peg_._511